# Cardiolipin Biosynthesis CL(i-12:0/a-13:0/i-16:0/i-16:0) (SMP0049635, PW050543)

Organism: Homo sapiens
Category: Disease

## Description
Cardiolipin (CL) is an important component of the inner mitochondrial membrane where it constitutes about 20% of the total lipid composition. It is essential for the optimal function of numerous enzymes that are involved in mitochondrial energy metabolism. (Wikipedia) Cardiolipin biosynthesis occurs mainly in the mitochondria, but there also exists an alternative synthesis route for CDP-diacylglycerol that takes place in the endoplasmic reticulum. This second route may supplement this pathway. All membrane-localized enzymes are coloured dark green in the image. First, dihydroxyacetone phosphate (or glycerone phosphate) from glycolysis is used by the cytosolic enzyme glycerol-3-phosphate dehydrogenase [NAD(+)] to synthesize sn-glycerol 3-phosphate. Second, the mitochondrial outer membrane enzyme glycerol-3-phosphate acyltransferase esterifies an acyl-group to the sn-1 position of sn-glycerol 3-phosphate to form 1-acyl-sn-glycerol 3-phosphate (lysophosphatidic acid or LPA). Third, the enzyme 1-acyl-sn-glycerol-3-phosphate acyltransferase converts LPA into phosphatidic acid (PA or 1,2-diacyl-sn-glycerol 3-phosphate) by esterifying an acyl-group to the sn-2 position of the glycerol backbone. PA is then transferred to the inner mitochondrial membrane to continue cardiolipin synthesis. Fourth, magnesium-dependent phosphatidate cytidylyltransferase catalyzes the conversion of PA into CDP-diacylglycerol. Fifth, CDP-diacylglycerol--glycerol-3-phosphate 3-phosphatidyltransferase synthesizes phosphatidylglycerophosphate (PGP). Sixth, phosphatidylglycerophosphatase and protein-tyrosine phosphatase dephosphorylates PGP to form phosphatidylglycerol (PG). Last, cardiolipin synthase catalyzes the synthesis of cardiolipin by transferring a phosphatidyl group from a second CDP-diacylglycerol to PG. It requires a divalent metal cation cofactor. Newly synthesized cardiolipins undergo remodeling, a process carried out by the enzyme tafazzin. A mutated tafazzin gene disrupts this post-synthetic remodeling and causes Barth syndrome (BTHS), an X-linked human disease (PMID: 16973164). BTHS patients seem to lack acyl specificity and consequently, many potential cardiolipin species can exist (PMID: 16226238).

## Reactions
1. NADH + Dihydroxyacetone phosphate + Hydrogen Ion => NAD + Glycerol 3-phosphate; enzyme: Glycerol-3-phosphate dehydrogenase [NAD(+)], cytoplasmic (GPD1)
2. Isododecanoyl-CoA + Glycerol 3-phosphate => Coenzyme A + LPA(i-12:0/0:0); enzyme: Glycerol-3-phosphate acyltransferase 1, mitochondrial (GPAM)
3. LPA(i-12:0/0:0) + Anteisotridecanoyl-CoA => Coenzyme A + PA(i-12:0/a-13:0); enzyme: 1-acyl-sn-glycerol-3-phosphate acyltransferase epsilon (AGPAT5)
4. Cytidine triphosphate + PA(i-12:0/a-13:0) => CDP-DG(i-12:0/a-13:0) + Pyrophosphate; enzyme: Phosphatidate cytidylyltransferase 2 (CDS2); EC 2.7.7.41
5. CDP-DG(i-12:0/a-13:0) + Glycerol 3-phosphate => Cytidine monophosphate + PGP(i-12:0/a-13:0); enzyme: CDP-diacylglycerol--glycerol-3-phosphate 3-phosphatidyltransferase, mitochondrial (PGS1); EC 2.7.8.5
6. Water + PGP(i-12:0/a-13:0) => PG(i-12:0/a-13:0) + Phosphate; enzyme: Phosphatidylglycerophosphatase and protein-tyrosine phosphatase 1 (PTPMT1)
7. CDP-DG(i-16:0/i-16:0) + PG(i-12:0/a-13:0) => Cytidine monophosphate + CL(i-12:0/a-13:0/i-16:0/i-16:0); enzyme: Cardiolipin synthase (CRLS1)

## Linked pathways
Glycolysis via Dihydroxyacetone phosphate

## Proteins
Phosphatidate cytidylyltransferase 2 (CDS2, O95674); Cardiolipin synthase (CRLS1, Q9UJA2); CDP-diacylglycerol--glycerol-3-phosphate 3-phosphatidyltransferase, mitochondrial (PGS1, Q32NB8); Glycerol-3-phosphate acyltransferase 1, mitochondrial (GPAM, Q9HCL2); Glycerol-3-phosphate dehydrogenase [NAD(+)], cytoplasmic (GPD1, P21695); Phosphatidylglycerophosphatase and protein-tyrosine phosphatase 1 (PTPMT1, Q8WUK0); 1-acyl-sn-glycerol-3-phosphate acyltransferase epsilon (AGPAT5, Q9NUQ2)

## Metabolites
Anteisotridecanoyl-CoA; CDP-DG(i-12:0/a-13:0); CDP-DG(i-16:0/i-16:0); CL(i-12:0/a-13:0/i-16:0/i-16:0); Coenzyme A; Cytidine monophosphate; Cytidine triphosphate; Dihydroxyacetone phosphate; Glycerol 3-phosphate; Hydrogen Ion; Isododecanoyl-CoA; LPA(i-12:0/0:0); NAD; NADH; PA(i-12:0/a-13:0); PG(i-12:0/a-13:0); PGP(i-12:0/a-13:0); Phosphate; Pyrophosphate; Water

## References
PMID 16678169, PMID 21173190, PMID 22409430, PMID 18238778, PMID 16460752, PMID 24549054, PMID 7772607, PMID 14702039, PMID 17974005